One subsystem of LF_bin_15_pep (JianfengLiu1/Biohydrogen_GEMs_iMeta), a genome-scale metabolic model of an organism or community that the file does not name: 14 reactions and 11 genes.
The model file names no subsystems; reactions are grouped by the subsystem or pathway that their identifiers have in BiGG, VMH, KEGG or MetaCyc, so a group may be only a fragment of its pathway.

1. Aminopropanol dehydrogenase reversible, EC 1.1.1.75, 2.3.1.37
   Aminoacetone + H+ + NADH <=> 1-Aminopropan-2-ol + NAD+  (cytosol)
   Rhea 16517, 16518; KEGG R03759; MetaNetX MNXR95894

2. Aspartate kinase, EC 2.7.2.4
   L-Aspartate + ATP <=> 4-Phospho-L-aspartate + ADP  (cytosol)
   Genes: LF_bin_15_GM001249 or LF_bin_15_GM001654
   Rhea 23776, 23777; KEGG R00480; MetaNetX MNXR96085

3. Aspartate-semialdehyde dehydrogenase, EC 1.2.1.11
   L-Aspartate 4-semialdehyde + NADP+ + Phosphate <=> 4-Phospho-L-aspartate + H+ + NADPH  (cytosol)
   Genes: LF_bin_15_GM001653
   Rhea 24284, 24285; KEGG R02291; MetaNetX MNXR96039

4. L-allo-threonine dehydrogenase, EC 1.1.1.381
   L-Allo-threonine + NADP+ <=> L-2-Amino-3-oxobutanoate + H+ + NADPH  (cytosol)
   Rhea 30055, 30056; KEGG R10851; MetaNetX MNXR96121

5. Homoserine dehydrogenase (NADPH), EC 1.1.1.3
   L-Homoserine + NADP+ <=> L-Aspartate 4-semialdehyde + H+ + NADPH  (cytosol)
   Genes: LF_bin_15_GM001251
   Rhea 15761, 15762; KEGG R01775; MetaNetX MNXR100734

6. Dihydrodipicolinate synthase
   L-Aspartate 4-semialdehyde + Pyruvate => 2,3-Dihydrodipicolinate + 2 H2O + H+  (cytosol)
   Genes: LF_bin_15_GM001655
   Rhea 14845, 14846; MetaNetX MNXR125801

7. Dihydrodipicolinate reductase (NADPH), EC 1.3.1.26
   2,3-Dihydrodipicolinate + H+ + NADPH => NADP+ + 2,3,4,5-Tetrahydrodipicolinate  (cytosol)
   Genes: LF_bin_15_GM001650
   MetaNetX MNXR134418

8. Tetrahydrodipicolinate succinylase, EC 2.3.1.117
   H2O + Succinyl-CoA + 2,3,4,5-Tetrahydrodipicolinate => CoA + N-Succinyl-2-L-amino-6-oxoheptanedioate  (cytosol)
   Rhea 17325, 17326; KEGG R04365; MetaNetX MNXR104806

9. Succinyldiaminopimelate transaminase, EC 2.6.1.17
   2-Oxoglutarate + N-Succinyl-LL-2,6-diaminoheptanedioate <=> L-Glutamate + N-Succinyl-2-L-amino-6-oxoheptanedioate  (cytosol)
   Genes: LF_bin_15_GM002263 or LF_bin_15_GM002275
   Rhea 11960, 11961; KEGG R04475; MetaNetX MNXR104301

10. Succinyl-diaminopimelate desuccinylase, EC 3.5.1.18
   H2O + N-Succinyl-LL-2,6-diaminoheptanedioate => LL-2,6-Diaminoheptanedioate + Succinate  (cytosol)
   Rhea 22608, 22609; KEGG R02734; MetaNetX MNXR104300

11. Diaminopimelate epimerase, EC 5.1.1.7
   LL-2,6-Diaminoheptanedioate <=> Meso-2,6-Diaminoheptanedioate  (cytosol)
   Genes: LF_bin_15_GM002264
   Rhea 15393, 15394; KEGG R02735; MetaNetX MNXR97143

12. Diaminopimelate decarboxylase, EC 4.1.1.20
   Meso-2,6-Diaminoheptanedioate + H+ => CO2 + L-Lysine  (cytosol)
   Genes: LF_bin_15_GM000245
   Rhea 15101, 15102; KEGG R00451; MetaNetX MNXR97141

13. Threonine aldolase, EC 4.1.2.48, 4.1.2.5
   L-Threonine => Acetaldehyde + Glycine  (cytosol)
   Genes: LF_bin_15_GM000596
   Rhea 19625, 19626; KEGG R00751; MetaNetX MNXR104833

14. L-allo-Threonine Aldolase
   L-Allo-threonine => Acetaldehyde + Glycine  (cytosol)
   Genes: LF_bin_15_GM000596

Subsystem: Threonine and Lysine Metabolism